Lactobacillus plantarum strain Nizo2741 (Tjmoutinho/Lactobacillus): Transport
Organism: Lactiplantibacillus plantarum
108 reactions and 117 genes.
The model file names no subsystems; reactions are grouped by the subsystem or pathway that their identifiers have in BiGG, VMH, KEGG or MetaCyc, so a group may be only a fragment of its pathway.

1. hydrogenase (ubiquinone-8: 2 protons) (rxn10118_c), EC 1.18.99.1
   2 H+ [cytosol] + H2 [cytosol] + Ubiquinone-8 [cytosol] → 2 H+ [extracellular] + Ubiquinol-8 [cytosol]
   Genes: 1590_._208_._peg_._1699

2. L-methionine R-oxide transport via ABC system (rxn05614_c)
   H2O [cytosol] + ATP [cytosol] + L-methionine R-oxide [extracellular] → ADP [cytosol] + Phosphate [cytosol] + H+ [cytosol] + L-methionine R-oxide [cytosol]
   Genes: (1590_._208_._peg_._263 or 1590_._208_._peg_._3266 or 1590_._208_._peg_._926) and (1590_._208_._peg_._264 or 1590_._208_._peg_._3267 or 1590_._208_._peg_._928)

3. Lead (Pb+2) ABC transporter (rxn10344_c)
   H2O [cytosol] + ATP [cytosol] + Pb [cytosol] → ADP [cytosol] + Phosphate [cytosol] + H+ [cytosol] + Pb [extracellular]
   Genes: 1590_._208_._peg_._1772 or 1590_._208_._peg_._2643 or 1590_._208_._peg_._2688

4. glycine transport in/out via proton symport (rxn05582_c), EC 2.A.3.1.-
   Glycine [extracellular] + H+ [extracellular] ⇌ Glycine [cytosol] + H+ [cytosol]
   Genes: 1590_._208_._peg_._2664 or 1590_._208_._peg_._327 or 1590_._208_._peg_._802

5. oligopeptide-transporting ATPase (rxn05542_c), EC 3.6.3.23, 3.A.1.5.-
   H2O [cytosol] + ATP [cytosol] + L-alanylglycine [extracellular] → ADP [cytosol] + Phosphate [cytosol] + H+ [cytosol] + L-alanylglycine [cytosol]
   Genes: 1590_._208_._peg_._969 or 1590_._208_._peg_._971 or 1590_._208_._peg_._970 or (1590_._208_._peg_._1387 or 1590_._208_._peg_._1905 or 1590_._208_._peg_._1906 or 1590_._208_._peg_._1997 or 1590_._208_._peg_._2078 or 1590_._208_._peg_._2097 or 1590_._208_._peg_._973)

6. Dipeptide transport via ABC system (ala-thr) (rxn05545_c), EC 3.A.1.5.-
   H2O [cytosol] + ATP [cytosol] + ala-L-Thr-L [extracellular] → ADP [cytosol] + Phosphate [cytosol] + H+ [cytosol] + ala-L-Thr-L [cytosol]
   Genes: 1590_._208_._peg_._969 or 1590_._208_._peg_._971 or 1590_._208_._peg_._970 or (1590_._208_._peg_._1387 or 1590_._208_._peg_._1905 or 1590_._208_._peg_._1906 or 1590_._208_._peg_._1997 or 1590_._208_._peg_._2078 or 1590_._208_._peg_._2097 or 1590_._208_._peg_._973)

7. Dipeptide transport via ABC system (ala-glu) (rxn05541_c), EC 3.A.1.5.-
   H2O [cytosol] + ATP [cytosol] + ala-L-glu-L [extracellular] → ADP [cytosol] + Phosphate [cytosol] + H+ [cytosol] + ala-L-glu-L [cytosol]
   Genes: 1590_._208_._peg_._969 or 1590_._208_._peg_._971 or 1590_._208_._peg_._970 or (1590_._208_._peg_._1387 or 1590_._208_._peg_._1905 or 1590_._208_._peg_._1906 or 1590_._208_._peg_._1997 or 1590_._208_._peg_._2078 or 1590_._208_._peg_._2097 or 1590_._208_._peg_._973)

8. salicin transport via PEP:Pyr PTS (rxn05647_c)
   Phosphoenolpyruvate [cytosol] + Salicin [extracellular] ⇌ Pyruvate [cytosol] + Salicin-6P [cytosol]
   Genes: (1590_._208_._peg_._1478 or 1590_._208_._peg_._2516 or 1590_._208_._peg_._2529) and (1590_._208_._peg_._1478 or 1590_._208_._peg_._2516 or 1590_._208_._peg_._2529) and (1590_._208_._peg_._1478 or 1590_._208_._peg_._2516 or 1590_._208_._peg_._2529 or 1590_._208_._peg_._567) and 1590_._208_._peg_._1784

9. D-glucosamine transport via PEP:Pyr PTS (rxn05569_c)
   Phosphoenolpyruvate [cytosol] + GLUM [extracellular] ⇌ Pyruvate [cytosol] + D-Glucosamine phosphate [cytosol]
   Genes: 1590_._208_._peg_._1784

10. D-fructose transport via PEP:Pyr PTS (rxn05560_c)
   Phosphoenolpyruvate [cytosol] + D-Fructose [extracellular] ⇌ Pyruvate [cytosol] + D-fructose-1-phosphate [cytosol]
   Genes: (1590_._208_._peg_._2525 or 1590_._208_._peg_._868) and (1590_._208_._peg_._2525 or 1590_._208_._peg_._868) and 1590_._208_._peg_._1784 and 1590_._208_._peg_._868

11. mannitol transport via PEP:Pyr PTS (rxn05617_c)
   Phosphoenolpyruvate [cytosol] + D-Mannitol [extracellular] ⇌ Pyruvate [cytosol] + D-mannitol-1-phosphate [cytosol]
   Genes: 1590_._208_._peg_._1784 and 1590_._208_._peg_._1874 and 1590_._208_._peg_._1876 and 1590_._208_._peg_._1876

12. maltose transport via PEP:Pyr PTS (rxn05607_c)
   Phosphoenolpyruvate [cytosol] + Maltose [extracellular] ⇌ Pyruvate [cytosol] + maltose-6-phosphate [cytosol]
   Genes: 1590_._208_._peg_._1784

13. sucrose transport via PEP:Pyr PTS (rxn05655_c)
   Phosphoenolpyruvate [cytosol] + Sucrose [extracellular] ⇌ Pyruvate [cytosol] + 6-Phosphosucrose [cytosol]
   Genes: (1590_._208_._peg_._1917 or 1590_._208_._peg_._2829) and (1590_._208_._peg_._1917 or 1590_._208_._peg_._2829) and 1590_._208_._peg_._1784

14. Galactitol transport via PEP:Pyr PTS (rxn05567_c)
   Phosphoenolpyruvate [cytosol] + Dulcose [extracellular] ⇌ Pyruvate [cytosol] + Galactitol 1-phosphate [cytosol]
   Genes: 1590_._208_._peg_._1784 and 1590_._208_._peg_._2498 and 1590_._208_._peg_._2499

15. N-Acetyl-D-glucosamine transport via PEP:Pyr PTS (rxn05485_c)
   Phosphoenolpyruvate [cytosol] + N-Acetyl-D-glucosamine [extracellular] ⇌ Pyruvate [cytosol] + N-Acetyl-D-glucosamine 6-phosphate [cytosol]
   Genes: (1590_._208_._peg_._2238 or 1590_._208_._peg_._3009) and (1590_._208_._peg_._2238 or 1590_._208_._peg_._3009) and 1590_._208_._peg_._1784

16. arbutin transport via PEP:Pyr PTS (rxn05501_c)
   Phosphoenolpyruvate [cytosol] + Ursin [extracellular] ⇌ Pyruvate [cytosol] + Arbutin-6P [cytosol]
   Genes: (1590_._208_._peg_._1478 or 1590_._208_._peg_._2516 or 1590_._208_._peg_._2529) and (1590_._208_._peg_._1478 or 1590_._208_._peg_._2516 or 1590_._208_._peg_._2529) and (1590_._208_._peg_._1478 or 1590_._208_._peg_._2516 or 1590_._208_._peg_._2529 or 1590_._208_._peg_._567) and 1590_._208_._peg_._1784

17. D-sorbitol transport via PEP:Pyr PTS (rxn10184_c)
   Phosphoenolpyruvate [cytosol] + Sorbitol [extracellular] ⇌ Pyruvate [cytosol] + Sorbitol 6-phosphate [cytosol]
   Genes: 1590_._208_._peg_._1784 and 1590_._208_._peg_._2124 and 1590_._208_._peg_._2126

18. D-mannose transport via PEP:Pyr PTS (rxn05610_c)
   Phosphoenolpyruvate [cytosol] + D-Mannose [extracellular] ⇌ Pyruvate [cytosol] + D-mannose-6-phosphate [cytosol]
   Genes: 1590_._208_._peg_._679 or ((1590_._208_._peg_._677 or 1590_._208_._peg_._682 or 1590_._208_._peg_._683) and (1590_._208_._peg_._677 or 1590_._208_._peg_._682 or 1590_._208_._peg_._683) and 1590_._208_._peg_._1784 and 1590_._208_._peg_._678)

19. D-glucose transport via PEP:Pyr PTS (rxn05226_c)
   D-Glucose [extracellular] + Phosphoenolpyruvate [cytosol] ⇌ Pyruvate [cytosol] + D-glucose-6-phosphate [cytosol]
   Genes: 1590_._208_._peg_._1784

20. trehalose transport via PEP:Pyr PTS (rxn02005_c)
   Phosphoenolpyruvate [cytosol] + TRHL [extracellular] ⇌ Pyruvate [cytosol] + Trehalose 6-phosphate [cytosol]
   Genes: (1590_._208_._peg_._1854 or 1590_._208_._peg_._1855 or 1590_._208_._peg_._2848) and (1590_._208_._peg_._1854 or 1590_._208_._peg_._1855 or 1590_._208_._peg_._2848) and 1590_._208_._peg_._1784

21. cellobiose transport via PEP:Pyr PTS (rxn05518_c)
   Phosphoenolpyruvate [cytosol] + CELB [extracellular] ⇌ Pyruvate [cytosol] + cellobiose 6-phoshate [cytosol]
   Genes: ((1590_._208_._peg_._1676 or 1590_._208_._peg_._1838 or 1590_._208_._peg_._2534 or 1590_._208_._peg_._2755 or 1590_._208_._peg_._3044 or 1590_._208_._peg_._3151 or 1590_._208_._peg_._3154 or 1590_._208_._peg_._566) and (1590_._208_._peg_._2430 or 1590_._208_._peg_._568)) or (1590_._208_._peg_._2431 or 1590_._208_._peg_._3043 or 1590_._208_._peg_._567)

22. Cadmium-translocating P-type ATPase (rxn05516_c), EC 3.6.3.3, 3.6.3.46, 3.A.3.-.-
   H2O [cytosol] + ATP [cytosol] + Cd2+ [cytosol] → ADP [cytosol] + Phosphate [cytosol] + H+ [cytosol] + Cd2+ [extracellular]
   Genes: 1590_._208_._peg_._1772 or 1590_._208_._peg_._2643 or 1590_._208_._peg_._2688

23. ATP phosphohydrolase (glycerol-3-phosphate-importing) (rxn05158_c), EC 3.6.3.20, 7.6.2.j
   H2O [cytosol] + ATP [cytosol] + Glycerol-3-phosphate [extracellular] → ADP [cytosol] + Phosphate [cytosol] + H+ [cytosol] + Glycerol-3-phosphate [cytosol]
   Genes: 1590_._208_._peg_._620 or 1590_._208_._peg_._621

24. H2Ot5 (rxn05319_c)
   H2O [cytosol] → H2O [extracellular]

25. Na+/glutamate symport (rxn05298_c)
   L-Glutamate [extracellular] + Na+ [extracellular] ⇌ L-Glutamate [cytosol] + Na+ [cytosol]
   Genes: 1590_._208_._peg_._2874

26. L-arabinose transport via proton symport (rxn05500_c)
   H+ [extracellular] + L-Arabinose [extracellular] ⇌ H+ [cytosol] + L-Arabinose [cytosol]
   Genes: 1590_._208_._peg_._2489

27. oligopeptide-transporting ATPase (rxn05539_c), EC 3.6.3.23, 3.A.1.5.-
   H2O [cytosol] + ATP [cytosol] + Cys-Gly [extracellular] → ADP [cytosol] + Phosphate [cytosol] + H+ [cytosol] + Cys-Gly [cytosol]
   Genes: 1590_._208_._peg_._969 or 1590_._208_._peg_._971 or 1590_._208_._peg_._970 or (1590_._208_._peg_._1387 or 1590_._208_._peg_._1905 or 1590_._208_._peg_._1906 or 1590_._208_._peg_._1997 or 1590_._208_._peg_._2078 or 1590_._208_._peg_._2097 or 1590_._208_._peg_._973)

28. D-gluconate transport via proton symport, reversible (rxn05571_c)
   H+ [extracellular] + GLCN [extracellular] ⇌ H+ [cytosol] + GLCN [cytosol]
   Genes: 1590_._208_._peg_._984

29. Ammonia transport via diffusion (rxn05466_c)
   NH3 [extracellular] ⇌ NH3 [cytosol]
   Genes: 1590_._208_._peg_._916

30. iron (II) transport via ABC system (rxn05555_c)
   H2O [cytosol] + ATP [cytosol] + Fe2+ [extracellular] → ADP [cytosol] + Phosphate [cytosol] + H+ [cytosol] + Fe2+ [cytosol]
   Genes: 1590_._208_._peg_._37

31. oligopeptide-transporting ATPase (rxn05535_c), EC 3.6.3.23, 3.A.1.5.-
   H2O [cytosol] + ATP [cytosol] + Gly-Met [extracellular] → ADP [cytosol] + Phosphate [cytosol] + H+ [cytosol] + Gly-Met [cytosol]
   Genes: 1590_._208_._peg_._969 or 1590_._208_._peg_._971 or 1590_._208_._peg_._970 or (1590_._208_._peg_._1387 or 1590_._208_._peg_._1905 or 1590_._208_._peg_._1906 or 1590_._208_._peg_._1997 or 1590_._208_._peg_._2078 or 1590_._208_._peg_._2097 or 1590_._208_._peg_._973)

32. phosphate-transporting ATPase (rxn05145_c), EC 3.6.3.27, 3.A.1.7.-, 7.3.2.1
   H2O [cytosol] + ATP [cytosol] + Phosphate [extracellular] ⇌ ADP [cytosol] + 2 Phosphate [cytosol] + H+ [cytosol]
   Genes: (1590_._208_._peg_._1337 or 1590_._208_._peg_._1347) and (1590_._208_._peg_._1350 or 1590_._208_._peg_._1351) and 1590_._208_._peg_._1348 and 1590_._208_._peg_._1349

33. nonpolar-amino-acid-transporting ATPase (rxn05219_c), EC 3.6.3.22
   H2O [cytosol] + ATP [cytosol] + L-Methionine [extracellular] → ADP [cytosol] + Phosphate [cytosol] + L-Methionine [cytosol] + H+ [cytosol]
   Genes: (1590_._208_._peg_._263 or 1590_._208_._peg_._3266 or 1590_._208_._peg_._926) and (1590_._208_._peg_._264 or 1590_._208_._peg_._3267 or 1590_._208_._peg_._928)

34. cytochrome oxidase bo3 (ubiquinol-8: 2.5 protons) (rxn10113_c)
   0.5 O2 [cytosol] + 2.5 H+ [cytosol] + Ubiquinol-8 [cytosol] → H2O [cytosol] + 2.5 H+ [extracellular] + Ubiquinone-8 [cytosol]
   Genes: 1590_._208_._peg_._1698 and 1590_._208_._peg_._1699

35. Choline ABC transport (rxn05184_c)
   H2O [cytosol] + ATP [cytosol] + Choline sulfate [extracellular] → ADP [cytosol] + Phosphate [cytosol] + H+ [cytosol] + Choline sulfate [cytosol]
   Genes: 1590_._208_._peg_._136

36. zinc transport via ABC system (rxn05150_c), EC 3.A.1.15.-, 7.2.2.s
   H2O [cytosol] + ATP [cytosol] + Zn2+ [extracellular] → ADP [cytosol] + Phosphate [cytosol] + Zn2+ [cytosol] + H+ [cytosol]
   Genes: 1590_._208_._peg_._3128

37. choline transport via ABC system (rxn05159_c)
   H2O [cytosol] + ATP [cytosol] + Choline [extracellular] → ADP [cytosol] + Phosphate [cytosol] + H+ [cytosol] + Choline [cytosol]
   Genes: 1590_._208_._peg_._136

38. oligopeptide-transporting ATPase (rxn05533_c), EC 3.6.3.23, 3.A.1.5.-
   H2O [cytosol] + ATP [cytosol] + ala-L-asp-L [extracellular] → ADP [cytosol] + Phosphate [cytosol] + H+ [cytosol] + ala-L-asp-L [cytosol]
   Genes: 1590_._208_._peg_._969 or 1590_._208_._peg_._971 or 1590_._208_._peg_._970 or (1590_._208_._peg_._1387 or 1590_._208_._peg_._1905 or 1590_._208_._peg_._1906 or 1590_._208_._peg_._1997 or 1590_._208_._peg_._2078 or 1590_._208_._peg_._2097 or 1590_._208_._peg_._973)

39. Gly-Phe ABC transporters (rxn12850_c), EC 3.A.1.5.-
   H2O [cytosol] + ATP [cytosol] + Gly-Phe [extracellular] → ADP [cytosol] + Phosphate [cytosol] + H+ [cytosol] + Gly-Phe [cytosol]
   Genes: 1590_._208_._peg_._969 or 1590_._208_._peg_._971 or 1590_._208_._peg_._970 or (1590_._208_._peg_._1387 or 1590_._208_._peg_._1905 or 1590_._208_._peg_._1906 or 1590_._208_._peg_._1997 or 1590_._208_._peg_._2078 or 1590_._208_._peg_._2097 or 1590_._208_._peg_._973)

40. D-serine transport via proton symport (rxn05649_c), EC 2.A.3.1.-
   H+ [extracellular] + D-Serine [extracellular] ⇌ H+ [cytosol] + D-Serine [cytosol]
   Genes: 1590_._208_._peg_._2664 or 1590_._208_._peg_._327 or 1590_._208_._peg_._802

41. SERt2 (rxn05307_c), EC 2.A.42.-.-
   L-Serine [extracellular] + H+ [extracellular] ⇌ L-Serine [cytosol] + H+ [cytosol]
   Genes: (1590_._208_._peg_._2664 or 1590_._208_._peg_._327 or 1590_._208_._peg_._802) or 1590_._208_._peg_._3110

42. D-xylose transport in via proton symport (rxn05671_c)
   H+ [extracellular] + Xylose [extracellular] ⇌ H+ [cytosol] + Xylose [cytosol]
   Genes: 1590_._208_._peg_._2489 or (1590_._208_._peg_._1556 or 1590_._208_._peg_._937)

43. ferrichrome transport via ABC system (rxn05188_c)
   H2O [cytosol] + ATP [cytosol] + Ferrichrome [extracellular] → ADP [cytosol] + Phosphate [cytosol] + H+ [cytosol] + Ferrichrome [cytosol]
   Genes: 1590_._208_._peg_._2731

44. D-methionine transport via ABC system (rxn05183_c), EC 7.4.2.j
   H2O [cytosol] + ATP [cytosol] + D-Methionine [extracellular] → ADP [cytosol] + Phosphate [cytosol] + H+ [cytosol] + D-Methionine [cytosol]
   Genes: (1590_._208_._peg_._263 or 1590_._208_._peg_._3266 or 1590_._208_._peg_._926) and (1590_._208_._peg_._264 or 1590_._208_._peg_._3267 or 1590_._208_._peg_._928)

45. Butyro-betaine ABC transport (rxn05193_c)
   H2O [cytosol] + ATP [cytosol] + Butyro-betaine [extracellular] → ADP [cytosol] + Phosphate [cytosol] + H+ [cytosol] + Butyro-betaine [cytosol]
   Genes: (1590_._208_._peg_._1249 or 1590_._208_._peg_._901) and (1590_._208_._peg_._1250 or 1590_._208_._peg_._901) and (1590_._208_._peg_._1251 or 1590_._208_._peg_._900)

46. Gly-Cys ABC transporters (rxn12848_c), EC 3.A.1.5.-
   H2O [cytosol] + ATP [cytosol] + Gly-Cys [extracellular] → ADP [cytosol] + Phosphate [cytosol] + H+ [cytosol] + Gly-Cys [cytosol]
   Genes: 1590_._208_._peg_._969 or 1590_._208_._peg_._971 or 1590_._208_._peg_._970 or (1590_._208_._peg_._1387 or 1590_._208_._peg_._1905 or 1590_._208_._peg_._1906 or 1590_._208_._peg_._1997 or 1590_._208_._peg_._2078 or 1590_._208_._peg_._2097 or 1590_._208_._peg_._973)

47. Xanthine ion-coupled transport (rxn05202_c), EC 2.A.40.-.-
   H+ [extracellular] + XAN [extracellular] ⇌ H+ [cytosol] + XAN [cytosol]
   Genes: 1590_._208_._peg_._2368

48. oligopeptide-transporting ATPase (rxn05547_c), EC 3.6.3.23, 3.A.1.5.-
   H2O [cytosol] + ATP [cytosol] + Gly-Gln [extracellular] → ADP [cytosol] + Phosphate [cytosol] + H+ [cytosol] + Gly-Gln [cytosol]
   Genes: 1590_._208_._peg_._969 or 1590_._208_._peg_._971 or 1590_._208_._peg_._970 or (1590_._208_._peg_._1387 or 1590_._208_._peg_._1905 or 1590_._208_._peg_._1906 or 1590_._208_._peg_._1997 or 1590_._208_._peg_._2078 or 1590_._208_._peg_._2097 or 1590_._208_._peg_._973)

49. allantoin transport in via proton symport (rxn05682_c)
   H+ [extracellular] + Allantoin [extracellular] ⇌ H+ [cytosol] + Allantoin [cytosol]
   Genes: 1590_._208_._peg_._2635

50. riboflavin transport in via proton symport (rxn05645_c)
   H+ [extracellular] + Riboflavin [extracellular] ⇌ H+ [cytosol] + Riboflavin [cytosol]
   Genes: 1590_._208_._peg_._390

51. D-alanine transport via proton symport (rxn05494_c), EC 2.A.3.1.-
   H+ [extracellular] + D-Alanine [extracellular] ⇌ H+ [cytosol] + D-Alanine [cytosol]
   Genes: (1590_._208_._peg_._2664 or 1590_._208_._peg_._327 or 1590_._208_._peg_._802) or (1590_._208_._peg_._2664 or 1590_._208_._peg_._327 or 1590_._208_._peg_._802)

52. D-galactose transport in via proton symport (rxn05566_c)
   H+ [extracellular] + Galactose [extracellular] ⇌ H+ [cytosol] + Galactose [cytosol]
   Genes: 1590_._208_._peg_._2489

53. cytosine transport in via proton symport (rxn05527_c)
   H+ [extracellular] + Cytosine [extracellular] ⇌ H+ [cytosol] + Cytosine [cytosol]
   Genes: 1590_._208_._peg_._2635

54. Na+/malate symporter (rxn05207_c)
   L-Malate [extracellular] + Na+ [extracellular] ⇌ L-Malate [cytosol] + Na+ [cytosol]
   Genes: 1590_._208_._peg_._1658 or 1590_._208_._peg_._2028

55. a-ketoglutarate/malate translocator, extracellular (rxn09699_c)
   2-Oxoglutarate [cytosol] + L-Malate [extracellular] ⇌ 2-Oxoglutarate [extracellular] + L-Malate [cytosol]
   Genes: 1590_._208_._peg_._1645

56. Transport of a-ketoglutarate, extracellular (rxn05493_c), EC 2.A.1.6.-
   2-Oxoglutarate [extracellular] + H+ [extracellular] ⇌ 2-Oxoglutarate [cytosol] + H+ [cytosol]
   Genes: 1590_._208_._peg_._1658 or 1590_._208_._peg_._2028

57. Maltose permease MAL31 (rxn05605_c), EC 2.A.56.-.-
   H+ [extracellular] + L-Malate [extracellular] ⇌ H+ [cytosol] + L-Malate [cytosol]
   Genes: 1590_._208_._peg_._1658 or 1590_._208_._peg_._2028

58. Thiamine transporter (rxn09657_c)
   H+ [extracellular] + Thiamin [extracellular] ⇌ H+ [cytosol] + Thiamin [cytosol]
   Genes: 1590_._208_._peg_._2635

59. L-lactate reversible transport via proton symport (rxn05602_c)
   H+ [extracellular] + L-Lactate [extracellular] ⇌ H+ [cytosol] + L-Lactate [cytosol]
   Genes: 1590_._208_._peg_._330

60. L-lysine reversible transport via proton symport (rxn09674_c)
   L-Lysine [extracellular] + H+ [extracellular] ⇌ L-Lysine [cytosol] + H+ [cytosol]
   Genes: 1590_._208_._peg_._1580

61. Glycine betaine transport via ABC system (rxn05181_c), EC 3.A.1.12.-
   H2O [cytosol] + ATP [cytosol] + BET [extracellular] → ADP [cytosol] + Phosphate [cytosol] + H+ [cytosol] + BET [cytosol]
   Genes: ((1590_._208_._peg_._1249 or 1590_._208_._peg_._901) and (1590_._208_._peg_._1250 or 1590_._208_._peg_._901) and (1590_._208_._peg_._1251 or 1590_._208_._peg_._900)) or (1590_._208_._peg_._1251 or 1590_._208_._peg_._900)

62. Gly-Try ABC transporters (rxn12851_c), EC 3.A.1.5.-
   H2O [cytosol] + ATP [cytosol] + Gly-Tyr [extracellular] → ADP [cytosol] + Phosphate [cytosol] + H+ [cytosol] + Gly-Tyr [cytosol]
   Genes: 1590_._208_._peg_._969 or 1590_._208_._peg_._971 or 1590_._208_._peg_._970 or (1590_._208_._peg_._1387 or 1590_._208_._peg_._1905 or 1590_._208_._peg_._1906 or 1590_._208_._peg_._1997 or 1590_._208_._peg_._2078 or 1590_._208_._peg_._2097 or 1590_._208_._peg_._973)

63. ATP phosphohydrolase (ferric-ion-transporting) (rxn05195_c), EC 3.6.3.30, 7.2.2.e
   H2O [cytosol] + ATP [cytosol] + fe3 [extracellular] → ADP [cytosol] + Phosphate [cytosol] + H+ [cytosol] + fe3 [cytosol]

64. Proton sodium antiport (rxn05209_c)
   H+ [cytosol] + Na+ [extracellular] ⇌ H+ [extracellular] + Na+ [cytosol]
   Genes: (1590_._208_._peg_._1257 or 1590_._208_._peg_._2881 or 1590_._208_._peg_._3184) or (1590_._208_._peg_._1416 or 1590_._208_._peg_._1493 or 1590_._208_._peg_._2293 or 1590_._208_._peg_._2342) or (1590_._208_._peg_._1416 or 1590_._208_._peg_._1493 or 1590_._208_._peg_._2293 or 1590_._208_._peg_._2342)

65. manganese transport in via proton symport (rxn05618_c), EC 2.A.55.-.-
   Mn2+ [extracellular] + H+ [extracellular] → Mn2+ [cytosol] + H+ [cytosol]
   Genes: 1590_._208_._peg_._1722 or 1590_._208_._peg_._1848 or 1590_._208_._peg_._3029

66. cobalt transport in/out via permease (no H+) (rxn10474_c)
   Co2+ [cytosol] ⇌ Co2+ [extracellular]
   Genes: 1590_._208_._peg_._1047 or 1590_._208_._peg_._1238

67. arsenobetaine transport in via ABC system (rxn05504_c)
   H2O [cytosol] + ATP [cytosol] + ARSENOBETAINE [extracellular] → ADP [cytosol] + Phosphate [cytosol] + H+ [cytosol] + ARSENOBETAINE [cytosol]
   Genes: (1590_._208_._peg_._1249 or 1590_._208_._peg_._901) and (1590_._208_._peg_._1250 or 1590_._208_._peg_._901) and (1590_._208_._peg_._1251 or 1590_._208_._peg_._900)

68. L-methionine S-oxide transport via ABC system (rxn05613_c)
   H2O [cytosol] + ATP [cytosol] + L-Methionine S-oxide [extracellular] → ADP [cytosol] + Phosphate [cytosol] + H+ [cytosol] + L-Methionine S-oxide [cytosol]
   Genes: (1590_._208_._peg_._263 or 1590_._208_._peg_._3266 or 1590_._208_._peg_._926) and (1590_._208_._peg_._264 or 1590_._208_._peg_._3267 or 1590_._208_._peg_._928)

69. Mercury (Hg+2) ABC transporter (rxn10343_c)
   H2O [cytosol] + ATP [cytosol] + Hg2+ [cytosol] → ADP [cytosol] + Phosphate [cytosol] + H+ [cytosol] + Hg2+ [extracellular]
   Genes: 1590_._208_._peg_._1772 or 1590_._208_._peg_._2643 or 1590_._208_._peg_._2688

70. oligopeptide-transporting ATPase (rxn05544_c), EC 3.6.3.23, 3.A.1.5.-
   H2O [cytosol] + ATP [cytosol] + Ala-Leu [extracellular] → ADP [cytosol] + Phosphate [cytosol] + H+ [cytosol] + Ala-Leu [cytosol]
   Genes: 1590_._208_._peg_._969 or 1590_._208_._peg_._971 or 1590_._208_._peg_._970 or (1590_._208_._peg_._1387 or 1590_._208_._peg_._1905 or 1590_._208_._peg_._1906 or 1590_._208_._peg_._1997 or 1590_._208_._peg_._2078 or 1590_._208_._peg_._2097 or 1590_._208_._peg_._973)

71. oligopeptide-transporting ATPase (rxn05537_c), EC 3.6.3.23
   H2O [cytosol] + ATP [cytosol] + gly-asp-L [extracellular] → ADP [cytosol] + Phosphate [cytosol] + H+ [cytosol] + gly-asp-L [cytosol]
   Genes: 1590_._208_._peg_._969 or 1590_._208_._peg_._971 or 1590_._208_._peg_._970 or (1590_._208_._peg_._1387 or 1590_._208_._peg_._1905 or 1590_._208_._peg_._1906 or 1590_._208_._peg_._1997 or 1590_._208_._peg_._2078 or 1590_._208_._peg_._2097 or 1590_._208_._peg_._973)

72. cytochrome oxidase bd (menaquinol-8: 2 protons) (rxn10806_c)
   0.5 O2 [cytosol] + 2 H+ [cytosol] + Menaquinol 8 [cytosol] → H2O [cytosol] + 2 H+ [extracellular] + Menaquinone 8 [cytosol]
   Genes: 1590_._208_._peg_._1699 or 1590_._208_._peg_._1698

73. monosaccharide-transporting ATPase (rxn05160_c), EC 3.6.3.17
   H2O [cytosol] + ATP [cytosol] + D-Ribose [extracellular] → ADP [cytosol] + Phosphate [cytosol] + H+ [cytosol] + D-Ribose [cytosol]
   Genes: 1590_._208_._peg_._2120

74. Hypoxanthine ion-coupled transport (rxn05201_c)
   H+ [extracellular] + HYXN [extracellular] ⇌ H+ [cytosol] + HYXN [cytosol]
   Genes: 1590_._208_._peg_._1448 or 1590_._208_._peg_._2370

75. Crotono-betaine ABC transport (rxn05192_c)
   H2O [cytosol] + ATP [cytosol] + crotonobetaine [extracellular] → ADP [cytosol] + Phosphate [cytosol] + H+ [cytosol] + crotonobetaine [cytosol]
   Genes: (1590_._208_._peg_._1249 or 1590_._208_._peg_._901) and (1590_._208_._peg_._1250 or 1590_._208_._peg_._901) and (1590_._208_._peg_._1251 or 1590_._208_._peg_._900)

76. Dipeptide transport via ABC system (gly-pro-L) (rxn05538_c), EC 3.A.1.5.-
   H2O [cytosol] + ATP [cytosol] + gly-pro-L [extracellular] → ADP [cytosol] + Phosphate [cytosol] + H+ [cytosol] + gly-pro-L [cytosol]
   Genes: 1590_._208_._peg_._969 or 1590_._208_._peg_._971 or 1590_._208_._peg_._970 or (1590_._208_._peg_._1387 or 1590_._208_._peg_._1905 or 1590_._208_._peg_._1906 or 1590_._208_._peg_._1997 or 1590_._208_._peg_._2078 or 1590_._208_._peg_._2097 or 1590_._208_._peg_._973)

77. Gly-Leu ABC transporters (rxn12849_c), EC 3.A.1.5.-
   H2O [cytosol] + ATP [cytosol] + Gly-Leu [extracellular] → ADP [cytosol] + Phosphate [cytosol] + H+ [cytosol] + Gly-Leu [cytosol]
   Genes: 1590_._208_._peg_._969 or 1590_._208_._peg_._971 or 1590_._208_._peg_._970 or (1590_._208_._peg_._1387 or 1590_._208_._peg_._1905 or 1590_._208_._peg_._1906 or 1590_._208_._peg_._1997 or 1590_._208_._peg_._2078 or 1590_._208_._peg_._2097 or 1590_._208_._peg_._973)

78. Biotin ABC transporter (rxn05223_c)
   H2O [cytosol] + ATP [cytosol] + BIOT [extracellular] → ADP [cytosol] + Phosphate [cytosol] + H+ [cytosol] + BIOT [cytosol]
   Genes: 1590_._208_._peg_._932

79. ABC-type manganese permease complex (rxn05149_c), EC 3.6.3.35, 3.A.1.15.-, 7.2.2.c
   H2O [cytosol] + ATP [cytosol] + Mn2+ [extracellular] → ADP [cytosol] + Phosphate [cytosol] + Mn2+ [cytosol] + H+ [cytosol]
   Genes: 1590_._208_._peg_._1652 and 1590_._208_._peg_._1653 and 1590_._208_._peg_._1654

80. O2 transport via diffusion (rxn05468_c)
   O2 [extracellular] ⇌ O2 [cytosol]

81. Dipeptide transport via ABC system (gly-glu) (rxn05534_c)
   H2O [cytosol] + ATP [cytosol] + gly-glu-L [extracellular] → ADP [cytosol] + Phosphate [cytosol] + H+ [cytosol] + gly-glu-L [cytosol]
   Genes: 1590_._208_._peg_._969 or 1590_._208_._peg_._971 or 1590_._208_._peg_._970 or (1590_._208_._peg_._1387 or 1590_._208_._peg_._1905 or 1590_._208_._peg_._1906 or 1590_._208_._peg_._1997 or 1590_._208_._peg_._2078 or 1590_._208_._peg_._2097 or 1590_._208_._peg_._973)

82. oligopeptide-transporting ATPase (rxn05540_c), EC 3.6.3.23, 3.A.1.5.-
   H2O [cytosol] + ATP [cytosol] + Ala-Gln [extracellular] → ADP [cytosol] + Phosphate [cytosol] + H+ [cytosol] + Ala-Gln [cytosol]
   Genes: 1590_._208_._peg_._969 or 1590_._208_._peg_._971 or 1590_._208_._peg_._970 or (1590_._208_._peg_._1387 or 1590_._208_._peg_._1905 or 1590_._208_._peg_._1906 or 1590_._208_._peg_._1997 or 1590_._208_._peg_._2078 or 1590_._208_._peg_._2097 or 1590_._208_._peg_._973)

83. Uracil permease (rxn05197_c), EC 2.A.40.-.-
   H+ [extracellular] + Uracil [extracellular] ⇌ H+ [cytosol] + Uracil [cytosol]
   Genes: 1590_._208_._peg_._2635 or 1590_._208_._peg_._3249

84. ATP phosphohydrolase (polar-amino-acid-importing) (rxn05155_c), EC 3.6.3.21, 7.4.2.1
   H2O [cytosol] + ATP [cytosol] + L-Glutamine [extracellular] → ADP [cytosol] + Phosphate [cytosol] + L-Glutamine [cytosol] + H+ [cytosol]
   Genes: 1590_._208_._peg_._1472

85. Dipeptide transport via ABC system (met-ala) (rxn05536_c), EC 3.A.1.5.-
   H2O [cytosol] + ATP [cytosol] + met-L-ala-L [extracellular] → ADP [cytosol] + Phosphate [cytosol] + H+ [cytosol] + met-L-ala-L [cytosol]
   Genes: 1590_._208_._peg_._969 or 1590_._208_._peg_._971 or 1590_._208_._peg_._970 or (1590_._208_._peg_._1387 or 1590_._208_._peg_._1905 or 1590_._208_._peg_._1906 or 1590_._208_._peg_._1997 or 1590_._208_._peg_._2078 or 1590_._208_._peg_._2097 or 1590_._208_._peg_._973)

86. Dipeptide transport via ABC system (gly-asn) (rxn05546_c), EC 3.A.1.5.-
   H2O [cytosol] + ATP [cytosol] + gly-asn-L [extracellular] → ADP [cytosol] + Phosphate [cytosol] + H+ [cytosol] + gly-asn-L [cytosol]
   Genes: 1590_._208_._peg_._969 or 1590_._208_._peg_._971 or 1590_._208_._peg_._970 or (1590_._208_._peg_._1387 or 1590_._208_._peg_._1905 or 1590_._208_._peg_._1906 or 1590_._208_._peg_._1997 or 1590_._208_._peg_._2078 or 1590_._208_._peg_._2097 or 1590_._208_._peg_._973)

87. Potassium uptake (rxn05206_c), EC 1.A.1.-.-
   K+ [extracellular] ⇌ K+ [cytosol]
   Genes: 1590_._208_._peg_._783

88. oligopeptide-transporting ATPase (rxn05543_c), EC 3.6.3.23, 3.A.1.5.-
   H2O [cytosol] + ATP [cytosol] + Ala-His [extracellular] → ADP [cytosol] + Phosphate [cytosol] + H+ [cytosol] + Ala-His [cytosol]
   Genes: 1590_._208_._peg_._969 or 1590_._208_._peg_._971 or 1590_._208_._peg_._970 or (1590_._208_._peg_._1387 or 1590_._208_._peg_._1905 or 1590_._208_._peg_._1906 or 1590_._208_._peg_._1997 or 1590_._208_._peg_._2078 or 1590_._208_._peg_._2097 or 1590_._208_._peg_._973)

89. thiamine transport via ABC system (rxn05177_c), EC 7.6.2.p
   H2O [cytosol] + ATP [cytosol] + Thiamin [extracellular] → ADP [cytosol] + Phosphate [cytosol] + H+ [cytosol] + Thiamin [cytosol]
   Genes: 1590_._208_._peg_._1888 and 1590_._208_._peg_._1889

90. CO2 transporter via diffusion (rxn05467_c)
   CO2 [extracellular] ⇌ CO2 [cytosol]

91. L-valine transport in via proton symport (rxn05669_c)
   H+ [extracellular] + L-Valine [extracellular] → H+ [cytosol] + L-Valine [cytosol]

92. folate transport via proton simport (rxn05255_c)
   H+ [extracellular] + Folate [extracellular] → H+ [cytosol] + Folate [cytosol]

93. NMN permease (rxn10181_c)
   Nicotinamide ribonucleotide [extracellular] → Nicotinamide ribonucleotide [cytosol]

94. chlorideion transport out via diffusion (rxn10473_c)
   Cl- [extracellular] → Cl- [cytosol]

95. NADH dehydrogenase (demethylmenaquinone-8 & 2.8 protons) (rxn10124_c), EC 1.6.5.3
   NAD [cytosol] + 2.8 H+ [extracellular] + 2-Demethylmenaquinol 8 [cytosol] → NADH [cytosol] + 3.8 H+ [cytosol] + 2-Demethylmenaquinone 8 [cytosol]

96. sulfate transport in via proton symport (rxn05651_c), EC 2.A.53.-.-
   Sulfate [extracellular] + H+ [extracellular] → Sulfate [cytosol] + H+ [cytosol]

97. Pantothenate sodium symporter (rxn10180_c)
   PAN [extracellular] + Na+ [extracellular] → PAN [cytosol] + Na+ [cytosol]

98. ATP-dependent permease AUS1 (rxn12860_c)
   Lanosterol [extracellular] → Lanosterol [cytosol]

99. calcium transport in/out via proton antiporter (rxn05514_c), EC 2.A.19.-.-
   Ca2+ [extracellular] + H+ [cytosol] → Ca2+ [cytosol] + H+ [extracellular]

100. spermidine transport via ABC system (rxn05175_c), EC 3.6.3.31
   H2O [cytosol] + ATP [cytosol] + Spermidine [extracellular] → ADP [cytosol] + Phosphate [cytosol] + H+ [cytosol] + Spermidine [cytosol]

101. Branched chain amino acid:H+ symporter (Isoleucine) (rxn05244_c)
   H+ [extracellular] + L-Isoleucine [extracellular] → H+ [cytosol] + L-Isoleucine [cytosol]

102. Menaquinone transport (rxn12664_c)
   Menaquinone 7 [extracellular] → Menaquinone 7 [cytosol]

103. Heme transport via ABC system (rxn05148_c)
   H2O [cytosol] + ATP [cytosol] + Heme [extracellular] → ADP [cytosol] + Phosphate [cytosol] + Heme [cytosol] + H+ [cytosol]

104. Octadecanoate transport via proton symport (rxn10161_c)
   H+ [extracellular] + ocdca [extracellular] → H+ [cytosol] + ocdca [cytosol]

105. Copper transport via ABC system (rxn10481_c)
   H2O [cytosol] + ATP [cytosol] + Cu2+ [extracellular] → ADP [cytosol] + Phosphate [cytosol] + Cu2+ [cytosol] + H+ [cytosol]
   Genes: 1590_._208_._peg_._1772 or 1590_._208_._peg_._2643 or 1590_._208_._peg_._2688

106. Copper-transporting ATPase (rxn05528_c), EC 3.6.3.-, 3.6.3.4, 3.A.3.-.-
   H2O [cytosol] + ATP [cytosol] + Cu2+ [cytosol] → ADP [cytosol] + Phosphate [cytosol] + Cu2+ [extracellular] + H+ [cytosol]
   Genes: 1590_._208_._peg_._1772 or 1590_._208_._peg_._2643 or 1590_._208_._peg_._2688

107. Mg2+-importing ATPase (rxn10571_c), EC 3.6.3.2, 7.2.2.m
   H2O [cytosol] + ATP [cytosol] + Mg [extracellular] → ADP [cytosol] + Phosphate [cytosol] + H+ [cytosol] + Mg [cytosol]

108. magnesium transport in/out via permease (no H+) (rxn05616_c), EC 1.A.35.-.-
   Mg [cytosol] ⇌ Mg [extracellular]
   Genes: 1590_._208_._peg_._1047 or 1590_._208_._peg_._1238

Genes: 1590_._208_._peg_._1699, 1590_._208_._peg_._263, 1590_._208_._peg_._3266, 1590_._208_._peg_._926, 1590_._208_._peg_._264, 1590_._208_._peg_._3267, 1590_._208_._peg_._928, 1590_._208_._peg_._1772, 1590_._208_._peg_._2643, 1590_._208_._peg_._2688, 1590_._208_._peg_._2664, 1590_._208_._peg_._327, 1590_._208_._peg_._802, 1590_._208_._peg_._969, 1590_._208_._peg_._971, 1590_._208_._peg_._970, 1590_._208_._peg_._1387, 1590_._208_._peg_._1905, 1590_._208_._peg_._1906, 1590_._208_._peg_._1997, 1590_._208_._peg_._2078, 1590_._208_._peg_._2097, 1590_._208_._peg_._973, 1590_._208_._peg_._1478, 1590_._208_._peg_._2516, 1590_._208_._peg_._2529, 1590_._208_._peg_._567, 1590_._208_._peg_._1784, 1590_._208_._peg_._2525, 1590_._208_._peg_._868, 1590_._208_._peg_._620, 1590_._208_._peg_._621, 1590_._208_._peg_._2874, 1590_._208_._peg_._2489, 1590_._208_._peg_._1874, 1590_._208_._peg_._1876, 1590_._208_._peg_._984, 1590_._208_._peg_._916, 1590_._208_._peg_._37, 1590_._208_._peg_._1337, 1590_._208_._peg_._1347, 1590_._208_._peg_._1350, 1590_._208_._peg_._1351, 1590_._208_._peg_._1348, 1590_._208_._peg_._1349, 1590_._208_._peg_._1698, 1590_._208_._peg_._136, 1590_._208_._peg_._3128, 1590_._208_._peg_._1917, 1590_._208_._peg_._2829, 1590_._208_._peg_._2498, 1590_._208_._peg_._2499, 1590_._208_._peg_._3110, 1590_._208_._peg_._1556, 1590_._208_._peg_._937, 1590_._208_._peg_._2731, 1590_._208_._peg_._2238, 1590_._208_._peg_._3009, 1590_._208_._peg_._1249, 1590_._208_._peg_._901, 1590_._208_._peg_._1250, 1590_._208_._peg_._1251, 1590_._208_._peg_._900, 1590_._208_._peg_._2368, 1590_._208_._peg_._2635, 1590_._208_._peg_._390, 1590_._208_._peg_._2124, 1590_._208_._peg_._2126, 1590_._208_._peg_._1645, 1590_._208_._peg_._1658, 1590_._208_._peg_._2028, 1590_._208_._peg_._679, 1590_._208_._peg_._677, 1590_._208_._peg_._682, 1590_._208_._peg_._683, 1590_._208_._peg_._678, 1590_._208_._peg_._330, 1590_._208_._peg_._1580, 1590_._208_._peg_._1257, 1590_._208_._peg_._2881, 1590_._208_._peg_._3184, 1590_._208_._peg_._1416, 1590_._208_._peg_._1493, 1590_._208_._peg_._2293, 1590_._208_._peg_._2342, 1590_._208_._peg_._1722, 1590_._208_._peg_._1848, 1590_._208_._peg_._3029, 1590_._208_._peg_._1047, 1590_._208_._peg_._1238, 1590_._208_._peg_._1854, 1590_._208_._peg_._1855, 1590_._208_._peg_._2848, 1590_._208_._peg_._2120, 1590_._208_._peg_._1448, 1590_._208_._peg_._2370, 1590_._208_._peg_._932, 1590_._208_._peg_._1652, 1590_._208_._peg_._1653, 1590_._208_._peg_._1654, 1590_._208_._peg_._3249, 1590_._208_._peg_._1472, 1590_._208_._peg_._783, 1590_._208_._peg_._1888, 1590_._208_._peg_._1889, 1590_._208_._peg_._1676, 1590_._208_._peg_._1838, 1590_._208_._peg_._2534, 1590_._208_._peg_._2755, 1590_._208_._peg_._3044, 1590_._208_._peg_._3151, 1590_._208_._peg_._3154, 1590_._208_._peg_._566, 1590_._208_._peg_._2430, 1590_._208_._peg_._568, 1590_._208_._peg_._2431, 1590_._208_._peg_._3043